Lysine biosynthesis in Fusobacterium nucleatum subsp. nucleatum (strain ATCC 25586 / CIP 101130 / JCM 8532 / LMG 13131)
Subsystem of Path2Models BMID000000141334, a genome-scale metabolic model of Fusobacterium nucleatum subsp. nucleatum (strain ATCC 25586 / CIP 101130 / JCM 8532 / LMG 13131). It holds 3 reactions and 3 genes.
The model assigns no subsystems; reactions are grouped by the KEGG pathway of their KEGG reaction, so a group may be only a fragment of its pathway. Arrows are two-way because the pipeline did not curate directions.

1. UDP-N-acetylmuramoyl-L-alanyl-D-glutamyl-meso-2,6-diaminoheptanedioate:D-alanyl-D-alanine ligase(ADP-forming), EC 6.3.2.10, 6.3.2.15
   H(+) + UDP-N-acetylmuramoyl-L-alanyl-D-glutamyl-6-carboxy-L-lysyl-D-alanyl-D-alanine + ADP + phosphate <=> UDP-N-acetylmuramoyl-L-alanyl-D-gamma-glutamyl-meso-2,6-diaminoheptanedioate(4-) + ATP + D-alanyl-D-alanine  (intracellular)
   Genes: FN1461
   KEGG R04617

2. UDP-N-acetylmuramoyl-L-alanyl-D-glutamate:(L)-meso-2,6-diaminoheptanedioate gamma-ligase (ADP-forming), EC 6.3.2.13
   H(+) + UDP-N-acetylmuramoyl-L-alanyl-D-gamma-glutamyl-meso-2,6-diaminoheptanedioate(4-) + ADP + phosphate <=> ATP + meso-2,6-diaminopimelic acid dizwitterion + UDP-N-acetylmuramoyl-L-alanyl-D-glutamate(4-)  (intracellular)
   Genes: FN1225
   KEGG R02788

3. N-Succinyl-LL-2,6-diaminoheptanedioate amidohydrolase, EC 3.5.1.18
   succinate(2-) + (2S,6S)-2,6-diaminopimelic acid dizwitterion <=> N-(3-carboxylatopropionyl)-LL-2,6-diaminopimelate(2-) + H2O  (intracellular)
   Genes: FN0278
   KEGG R02734